A KEGG organism pathway
Organism: Sinorhizobium prairiense (Prokaryotes > Bacteria > Alphaproteobacteria > Sinorhizobium)
Derived from the reference map by orthology, which does not show that the pathway is active here.
Only part of this genome's gene assignments is listed here.

## Reaction sequence 1
(1) beta-D-Glucose 6-phosphate => D-Glucono-1,5-lactone 6-phosphate. beta-D-Glucose 6-phosphate + NADP+ <=> D-Glucono-1,5-lactone 6-phosphate + NADPH + H+ (R02736, EC 1.1.1.363, 1.1.1.49). Catalysed by glucose-6-phosphate 1-dehydrogenase: zwf (N0Q91_14500). Alternatively: beta-D-Glucose 6-phosphate + NAD+ <=> D-Glucono-1,5-lactone 6-phosphate + NADH + H+ (R10907, EC 1.1.1.363). Catalysed by glucose-6-phosphate 1-dehydrogenase: zwf.
(2) D-Glucono-1,5-lactone 6-phosphate => 6-Phospho-D-gluconate. D-Glucono-1,5-lactone 6-phosphate + H2O <=> 6-Phospho-D-gluconate (R02035, EC 3.1.1.31). Catalysed by 6-phosphogluconolactonase: pgl (N0Q91_14505).
(3) 6-Phospho-D-gluconate => D-Ribulose 5-phosphate. 6-Phospho-D-gluconate + NADP+ <=> D-Ribulose 5-phosphate + CO2 + NADPH + H+ (R01528, EC 1.1.1.44). Catalysed by 6-phosphogluconate dehydrogenase: gndA (N0Q91_07845). Alternatively: 6-Phospho-D-gluconate + NAD+ <=> D-Ribulose 5-phosphate + CO2 + NADH + H+ (R10221, EC 1.1.1.343). Catalysed by 6-phosphogluconate dehydrogenase: gndA.

## Reaction sequence 2 (genes listed for only part of it)
(1) D-Fructose 6-phosphate + D-Glyceraldehyde 3-phosphate <=> D-Erythrose 4-phosphate + D-Xylulose 5-phosphate (R01067, EC 2.2.1.1). Catalysed by transketolase: tkt (N0Q91_03835), tkt (N0Q91_26805).
(2) D-Erythrose 4-phosphate + D-Fructose 6-phosphate <=> Sedoheptulose 7-phosphate + D-Glyceraldehyde 3-phosphate. Sedoheptulose 7-phosphate + D-Glyceraldehyde 3-phosphate <=> D-Erythrose 4-phosphate + D-Fructose 6-phosphate (R08575, EC 2.2.1.2). Catalysed by transaldolase: fsa (N0Q91_19240).
(3) Sedoheptulose 7-phosphate + D-Glyceraldehyde 3-phosphate <=> D-Ribose 5-phosphate + D-Xylulose 5-phosphate (R01641, EC 2.2.1.1). Catalysed by transketolase: tkt.
(4) D-Xylulose 5-phosphate <=> D-Ribulose 5-phosphate. Reaction R01529.
(5) D-Ribulose 5-phosphate <=> D-Ribose 5-phosphate. D-Ribose 5-phosphate <=> D-Ribulose 5-phosphate (R01056, EC 5.3.1.6). Catalysed by ribose 5-phosphate isomerase A: rpiA (N0Q91_08260); ribose 5-phosphate isomerase B: rpiB (N0Q91_27645).

## Reaction sequence 3 (genes listed for only part of it)
(1) Acetyl-CoA + Oxaloacetate <=> Citrate. Citrate + CoA <=> Acetyl-CoA + H2O + Oxaloacetate (R00351, EC 2.3.3.1). Catalysed by citrate synthase: gltA (N0Q91_10195).
(2) Citrate => cis-Aconitate. Reaction R01325.
(3) cis-Aconitate => Isocitrate. Reaction R01900.
(4) Isocitrate => Glyoxylate. Isocitrate <=> Succinate + Glyoxylate (R00479, EC 4.1.3.1). Catalysed by isocitrate/methylisocitrate lyase: aceA (N0Q91_14430).
(5) Acetyl-CoA + Glyoxylate => (S)-Malate. L-Malyl-CoA <=> Acetyl-CoA + Glyoxylate (R00473, EC 4.1.3.24). Catalysed by malyl-CoA/(S)-citramalyl-CoA lyase: N0Q91_22890. Then: L-Malyl-CoA + H2O <=> (S)-Malate + CoA (R10612).
(6) (S)-Malate <=> Oxaloacetate. (S)-Malate + NAD+ <=> Oxaloacetate + NADH + H+ (R00342, EC 1.1.1.37). Catalysed by malate dehydrogenase: mdh (N0Q91_19175).

## Reaction sequence 4 (genes listed for only part of it)
(1) Glycine + Lipoylprotein => [Protein]-S8-aminomethyldihydrolipoyllysine + CO2. Reaction R03425.
(2) [Protein]-S8-aminomethyldihydrolipoyllysine + Tetrahydrofolate <=> Dihydrolipoylprotein + 5,10-Methylenetetrahydrofolate + Ammonia (R04125, EC 2.1.2.10). Catalysed by glycine cleavage system T protein (aminomethyltransferase): gcvT (N0Q91_09990).
(3) Dihydrolipoylprotein => Lipoylprotein. Dihydrolipoylprotein + NAD+ <=> Lipoylprotein + NADH + H+ (R03815, EC 1.8.1.4). Catalysed by dihydrolipoyl dehydrogenase: lpdA (N0Q91_02925), lpdA (N0Q91_10510), lpdA (N0Q91_19215).
(4) From the substrate of step 2: Glycine + Tetrahydrofolate => Ammonia + 5,10-Methylenetetrahydrofolate. Glycine + Tetrahydrofolate + NAD+ <=> 5,10-Methylenetetrahydrofolate + Ammonia + CO2 + NADH + H+ (R01221, EC 1.4.1.27). Catalysed by dihydrolipoyl dehydrogenase: lpdA; glycine cleavage system T protein (aminomethyltransferase): gcvT; glycine cleavage system H protein: gcvH (N0Q91_09995).

## Further reactions
  Acetyl-CoA => Malonyl-CoA. ATP + Acetyl-CoA + HCO3- <=> ADP + Orthophosphate + Malonyl-CoA (R00742, EC 6.4.1.2). Catalysed by acetyl-CoA carboxylase carboxyl transferase subunit beta: accD (N0Q91_17770); acetyl-CoA carboxylase biotin carboxyl carrier protein: accB (N0Q91_11170).
  (R)-Methylmalonyl-CoA <=> Succinyl-CoA (R00833, EC 5.4.99.2). Catalysed by methylmalonyl-CoA mutase: scpA (N0Q91_25095).
  Succinate <=> Fumarate. Quinone + Succinate <=> Hydroquinone + Fumarate (R02164, EC 1.3.5.1). Catalysed by succinate dehydrogenase flavoprotein subunit: sdhA (N0Q91_19100); succinate dehydrogenase membrane anchor subunit: sdhD (N0Q91_19095).
  Propanoyl-CoA <=> L-erythro-3-Methylmalyl-CoA. Propanoyl-CoA + Glyoxylate <=> L-erythro-3-Methylmalyl-CoA (R00934, EC 4.1.3.24). Catalysed by malyl-CoA/(S)-citramalyl-CoA lyase: N0Q91_22890.
  (3S)-Citramalyl-CoA <=> Acetyl-CoA + Pyruvate (R00237, EC 4.1.3.25). Catalysed by malyl-CoA/(S)-citramalyl-CoA lyase: N0Q91_22890.
  Succinate <=> Succinyl-CoA. ATP + Succinate + CoA <=> ADP + Orthophosphate + Succinyl-CoA (R00405, EC 6.2.1.5). Catalysed by succinyl-CoA synthetase alpha subunit: sucD (N0Q91_19185); succinyl-CoA synthetase beta subunit: sucC (N0Q91_19180).
  3-Phospho-D-glyceroyl phosphate <=> D-Glyceraldehyde 3-phosphate. D-Glyceraldehyde 3-phosphate + Orthophosphate + NAD+ <=> 3-Phospho-D-glyceroyl phosphate + NADH + H+ (R01061, EC 1.2.1.12). Catalysed by glyceraldehyde 3-phosphate dehydrogenase (phosphorylating): gap (N0Q91_03830).
  D-Glyceraldehyde 3-phosphate <=> Glycerone phosphate (R01015, EC 5.3.1.1). Catalysed by triosephosphate isomerase (TIM): tpiA (N0Q91_10570).
  Pyruvate => Phosphoenolpyruvate. ATP + Pyruvate + Orthophosphate <=> AMP + Phosphoenolpyruvate + Diphosphate (R00206, EC 2.7.9.1). Catalysed by pyruvate, orthophosphate dikinase: ppdK (N0Q91_13245).
  Pyruvate => Oxaloacetate. ATP + Pyruvate + HCO3- <=> ADP + Orthophosphate + Oxaloacetate (R00344, EC 6.4.1.1). Catalysed by pyruvate carboxylase: pyc (N0Q91_18195).
  alpha-D-Glucose 6-phosphate <=> D-Fructose 6-phosphate (R13199, EC 5.3.1.9). Catalysed by glucose-6-phosphate isomerase: pgi (N0Q91_01505).
  Phosphoenolpyruvate => Pyruvate. ATP + Pyruvate <=> ADP + Phosphoenolpyruvate (R00200, EC 2.7.1.40). Catalysed by pyruvate kinase: pyk (N0Q91_03705).
  Acetyl phosphate <=> Acetyl-CoA. Acetyl-CoA + Orthophosphate <=> CoA + Acetyl phosphate (R00230, EC 2.3.1.8). Catalysed by phosphate acetyltransferase: pta (N0Q91_30485).
  10-Formyltetrahydrofolate => 5,10-Methenyltetrahydrofolate. 5,10-Methenyltetrahydrofolate + H2O <=> 10-Formyltetrahydrofolate + H+ (R01655, EC 3.5.4.9). Catalysed by methylenetetrahydrofolate dehydrogenase (NADP+) / methenyltetrahydrofolate cyclohydrolase: folD (N0Q91_14550).
  5,10-Methenyltetrahydrofolate => 5,10-Methylenetetrahydrofolate. 5,10-Methylenetetrahydrofolate + NADP+ <=> 5,10-Methenyltetrahydrofolate + NADPH (R01220, EC 1.5.1.5). Catalysed by methylenetetrahydrofolate dehydrogenase (NADP+) / methenyltetrahydrofolate cyclohydrolase: folD.
  3-Oxopropanoate => Acetyl-CoA. 3-Oxopropanoate + CoA + NAD+ <=> Acetyl-CoA + CO2 + NADH + H+ (R00705, EC 1.2.1.18, 1.2.1.27). Catalysed by malonate-semialdehyde dehydrogenase (acetylating) / methylmalonate-semialdehyde dehydrogenase: N0Q91_14345.
  3-Oxopropanoate => Acetyl-CoA. 3-Oxopropanoate + CoA + NADP+ <=> Acetyl-CoA + CO2 + NADPH + H+ (R00706, EC 1.2.1.18). Catalysed by malonate-semialdehyde dehydrogenase (acetylating) / methylmalonate-semialdehyde dehydrogenase: N0Q91_14345.
  6-Phospho-D-gluconate => 2-Dehydro-3-deoxy-6-phospho-D-gluconate. 6-Phospho-D-gluconate <=> 2-Dehydro-3-deoxy-6-phospho-D-gluconate + H2O (R02036, EC 4.2.1.12). Catalysed by phosphogluconate dehydratase: edd (N0Q91_14510).
  O-Phospho-L-serine => L-Serine. O-Phospho-L-serine + H2O <=> L-Serine + Orthophosphate (R00582, EC 3.1.3.3). Catalysed by phosphoserine phosphatase: serB (N0Q91_06920).
  L-Serine => O-Acetyl-L-serine. L-Serine + Acetyl-CoA <=> O-Acetyl-L-serine + CoA (R00586, EC 2.3.1.30). Catalysed by serine O-acetyltransferase: cysE (N0Q91_10345).
  Pyruvate => Acetyl-CoA. Pyruvate + CoA + NAD+ <=> Acetyl-CoA + CO2 + NADH + H+ (R00209, EC 1.2.1.104). Catalysed by pyruvate dehydrogenase E1 component subunit alpha: pdhA (N0Q91_10535); dihydrolipoyl dehydrogenase: lpdA; pyruvate dehydrogenase E2 component (dihydrolipoyllysine-residue acetyltransferase): N0Q91_10525.
  2-Oxoglutarate => Succinyl-CoA. 2-Oxoglutarate + CoA + NAD+ <=> Succinyl-CoA + CO2 + NADH + H+ (R08549, EC 1.2.1.105). Catalysed by dihydrolipoyl dehydrogenase: lpdA; 2-oxoglutarate dehydrogenase E2 component (dihydrolipoamide succinyltransferase): odhB (N0Q91_19195).
  alpha-D-Glucose 6-phosphate <=> beta-D-Fructose 6-phosphate (R02740, EC 5.3.1.9). Catalysed by glucose-6-phosphate isomerase: pgi.
  L-Serine => Ammonia + Pyruvate. L-Serine <=> Pyruvate + Ammonia (R00220, EC 4.3.1.19). Catalysed by threonine dehydratase: N0Q91_19660.
  Formaldehyde => Formate. S-Formylglutathione + H2O <=> Formate + Glutathione (R00527, EC 3.1.2.12). Catalysed by S-formylglutathione hydrolase: fghA (N0Q91_10810), fghA (N0Q91_26690).
  Formaldehyde => Formate. Glutathione + Formaldehyde <=> S-(Hydroxymethyl)glutathione (R06982, EC 4.4.1.22). Catalysed by S-(hydroxymethyl)glutathione synthase: gfa (N0Q91_26765).

Name of this pathway: Carbon metabolism - Sinorhizobium prairiense
KEGG pathway spre01200
Class: Pathway map

## Modules complete in this genome
  Citrate cycle, first carbon oxidation, oxaloacetate => 2-oxoglutarate (M00010)
  Pentose phosphate pathway, oxidative phase, glucose-6P => ribulose-5P (M00006)
  Pentose phosphate pathway, non-oxidative phase, fructose-6P => ribose-5P (M00007)
  Entner-Doudoroff pathway, glucose-6P => glyceraldehyde-3P + pyruvate (M00008)
  Phosphate acetyltransferase-acetate kinase pathway, acetyl-CoA => acetate (M00579)
